One subsystem of SRR9205866.asm1 (Gibbons-Lab/2021_microbiome_course_data), a genome-scale metabolic model of an organism or community that the file does not name: 20 reactions and 7 genes.
The model file names no subsystems; reactions are grouped by the subsystem or pathway that their identifiers have in BiGG, VMH, KEGG or MetaCyc, so a group may be only a fragment of its pathway.

1. Beta-ureidopropionase, EC 3.5.1.6
   N-Carbamoyl-beta-alanine + H2O + 2 H+ → Beta-Alanine + CO2 + Ammonium  (cytosol)
   Genes: k141_67_64

2. DATP:uridine 5'-phosphotransferase, EC 2.7.1.48
   DATP + Uridine → DADP + H+ + UMP  (cytosol)
   Genes: k141_79_39

3. DCMP deaminase, EC 3.5.4.12
   DCMP + H2O + H+ → DUMP + Ammonium  (cytosol)
   Genes: k141_114_242 or k141_59_228

4. DGTP:uridine 5'-phosphotransferase, EC 2.7.1.48
   DGTP + Uridine → DGDP + H+ + UMP  (cytosol)
   Genes: k141_79_39

5. DTTP:uridine 5'-phosphotransferase, EC 2.7.1.48
   DTTP + Uridine → DTDP + H+ + UMP  (cytosol)
   Genes: k141_79_39

6. Pyrimidine-nucleoside phosphorylase (cytosine), EC 2.4.2.2
   Cytosine + Alpha-D-Ribose 1-phosphate ⇌ Cytidine + Phosphate  (cytosol)

7. DATP:cytidine 5'-phosphotransferase, EC 2.7.1.48
   Cytidine + DATP → CMP + DADP + H+  (cytosol)
   Genes: k141_79_39

8. DCTP:cytidine 5'-phosphotransferase, EC 2.7.1.48
   Cytidine + DCTP → CMP + DCDP + H+  (cytosol)
   Genes: k141_79_39

9. DGTP:cytidine 5'-phosphotransferase, EC 2.7.1.48
   Cytidine + DGTP → CMP + DGDP + H+  (cytosol)
   Genes: k141_79_39

10. DTTP:cytidine 5'-phosphotransferase, EC 2.7.1.48
   Cytidine + DTTP → CMP + DTDP + H+  (cytosol)
   Genes: k141_79_39

11. DUTP:cytidine 5'-phosphotransferase, EC 2.7.1.48
   Cytidine + DUTP ⇌ CMP + DUDP + H+  (cytosol)
   Genes: k141_79_39

12. ITP:cytidine 5'-phosphotransferase, EC 2.7.1.48
   Cytidine + ITP → CMP + H+ + IDP  (cytosol)
   Genes: k141_31_41 or k141_79_39

13. Pyruvate kinase(5), EC 2.7.1.40
   H+ + IDP + Phosphoenolpyruvate → ITP + Pyruvate  (cytosol)
   Genes: k141_69_128

14. Uridine kinase (ITP:Uridine), EC 2.7.1.48
   ITP + Uridine → H+ + IDP + UMP  (cytosol)
   Genes: k141_31_41 or k141_79_39

15. UTP:cytidine 5'-phosphotransferase, EC 2.7.1.48
   Cytidine + UTP → CMP + H+ + UDP  (cytosol)
   Genes: k141_79_39

16. RNTR3_2
   CTP + Reduced FMN → DCTP + FMN C17H19N4O9P + H2O  (cytosol)
   Genes: k141_57_38

17. DCTP:uridine 5'-phosphotransferase, EC 2.7.1.48
   DCTP + Uridine → DCDP + H+ + UMP  (cytosol)
   Genes: k141_79_39

18. RNTR4_2
   Reduced FMN + UTP → DUTP + FMN C17H19N4O9P + H2O  (cytosol)
   Genes: k141_57_38

19. DUTP:uridine 5'-phosphotransferase, EC 2.7.1.48
   DUTP + Uridine → DUDP + H+ + UMP  (cytosol)
   Genes: k141_79_39

20. UTP:uridine 5'-phosphotransferase, EC 2.7.1.48
   Uridine + UTP → H+ + UDP + UMP  (cytosol)
   Genes: k141_79_39

Genes: k141_67_64, k141_79_39, k141_114_242, k141_59_228, k141_31_41, k141_69_128, k141_57_38

Subsystem: Pyrimidine metabolism